Pathway: Integrated stress response (ISR) signaling pathway - Klebsiella pneumoniae subsp. pneumoniae KPNIH27
KEGG pathway kpz04156
Organism: Klebsiella pneumoniae subsp. pneumoniae KPNIH27 (Prokaryotes > Bacteria > Enterobacteria > Klebsiella)
The steps and any description are KEGG's general ones. This genome's genes are matched to them by orthology.
Only part of this genome's gene assignments is listed here.
Class: Cellular Processes > Cell growth and death

Genes:
  dnaK (KPNIH27_03580): molecular chaperone DnaK [K04043]
  groEL (KPNIH27_01930): molecular chaperone GroEL [K04077; EC 5.6.1.7]
  KPNIH27_05865: heat shock protein 90 [K04079]
